One subsystem of 761 (emmaatlls/git_repository_emma), a genome-scale metabolic model of an organism or community that the file does not name: 129 reactions and 133 genes.
The model file names no subsystems; reactions are grouped by the subsystem or pathway that their identifiers have in BiGG, VMH, KEGG or MetaCyc, so a group may be only a fragment of its pathway.

1. 2 Phosphoglycolate transport inout via proton symport
   2-Phosphoglycolate [extracellular space] + H+ [extracellular space] <-> 2-Phosphoglycolate [cytosol] + H+ [cytosol]
   MetaNetX MNXR94822

2. N-Acetyl-D-glucosamine transport via PEP:Pyr PTS
   N-Acetyl-D-glucosamine [extracellular space] + Phosphoenolpyruvate [cytosol] -> N-Acetyl-D-glucosamine 6-phosphate [cytosol] + Pyruvate [cytosol]
   Genes: CMKDEE_04306 and CMKDEE_04307
   MetaNetX MNXR95253

3. Galactose transport via PTS
   D-Galactose [extracellular space] + Phosphoenolpyruvate [cytosol] <-> D-Galactose 6-phosphate [cytosol] + Pyruvate [cytosol]
   Genes: CMKDEE_04306 and CMKDEE_04307

4. L-alanine transport via ABC system
   L-Alanine [extracellular space] + ATP [cytosol] + H2O [cytosol] -> ADP [cytosol] + L-Alanine [cytosol] + H+ [cytosol] + Phosphate [cytosol]
   Genes: CMKDEE_01326 or CMKDEE_04056 or CMKDEE_04234 or (CMKDEE_00657 and CMKDEE_00955 and CMKDEE_00956 and CMKDEE_00957 and CMKDEE_04142)
   MetaNetX MNXR95703

5. Arbutin transport via PEPPyr PTS
   Arbutin [extracellular space] + Phosphoenolpyruvate [cytosol] -> Arbutin 6-phosphate [cytosol] + Pyruvate [cytosol]
   Genes: CMKDEE_04307 or (CMKDEE_04306 and CMKDEE_04307)
   Rhea 34943, 34944; MetaNetX MNXR95932

6. L-arabinose transport via ABC system, EC 3.6.3.17
   L-Arabinose [extracellular space] + ATP [cytosol] + H2O [cytosol] -> ADP [cytosol] + L-Arabinose [cytosol] + H+ [cytosol] + Phosphate [cytosol]
   Genes: CMKDEE_01739 and CMKDEE_04407
   MetaNetX MNXR95935

7. L-arabinose transport via proton symport
   L-Arabinose [extracellular space] + H+ [extracellular space] -> L-Arabinose [cytosol] + H+ [cytosol]
   Genes: CMKDEE_01740
   MetaNetX MNXR95936

8. L-ascorbate transport via PEP:Pyr PTS
   L-Ascorbate [extracellular space] + Phosphoenolpyruvate [cytosol] -> L-ascorbate-6-phosphate [cytosol] + Pyruvate [cytosol]
   Genes: CMKDEE_04306 and CMKDEE_04307

9. L-aspartate transport via ABC system, EC 3.6.3.21
   L-Aspartate [extracellular space] + ATP [cytosol] + H2O [cytosol] -> ADP [cytosol] + L-Aspartate [cytosol] + H+ [cytosol] + Phosphate [cytosol]
   Genes: CMKDEE_01326 or CMKDEE_04056 or CMKDEE_04234 or (CMKDEE_01326 and CMKDEE_04686) or (CMKDEE_03301 and CMKDEE_03302 and CMKDEE_03305)
   Rhea 29039, 29040; MetaNetX MNXR96103

10. Biotin ABC transporter
   ATP [cytosol] + Biotin [extracellular space] + H2O [cytosol] -> ADP [cytosol] + Biotin [cytosol] + H+ [cytosol] + Phosphate [cytosol]
   Genes: CMKDEE_02688 and CMKDEE_02689

11. Butanesulfonate transport via ABC system
   ATP [cytosol] + Butanesulfonate [extracellular space] + H2O [cytosol] -> ADP [cytosol] + Butanesulfonate [cytosol] + H+ [cytosol] + Phosphate [cytosol]
   Genes: CMKDEE_01777 and CMKDEE_01781 and CMKDEE_01784
   MetaNetX MNXR96350

12. Choline transport via ABC system
   ATP [cytosol] + Choline [extracellular space] + H2O [cytosol] -> ADP [cytosol] + Choline [cytosol] + H+ [cytosol] + Phosphate [cytosol]
   Genes: CMKDEE_00991
   Rhea 38715, 38716; MetaNetX MNXR96691

13. Chromate transport out via proton antiport
   Chromate [cytosol] + H+ [extracellular space] -> Chromate [extracellular space] + H+ [cytosol]
   Genes: CMKDEE_00772
   MetaNetX MNXR96913

14. L-cysteine transport via ABC system, EC 3.6.3.21
   ATP [cytosol] + L-Cysteine [extracellular space] + H2O [cytosol] -> ADP [cytosol] + L-Cysteine [cytosol] + H+ [cytosol] + Phosphate [cytosol]
   Genes: CMKDEE_01326 or CMKDEE_04056 or CMKDEE_04234
   Rhea 29783, 29784; MetaNetX MNXR97025

15. Major Facilitator(MFS) TCDB:2.A.1.14.6
   Chloride [extracellular space] <-> Chloride [cytosol]
   Genes: CMKDEE_03877 or CMKDEE_04292
   Rhea 29823, 29824; MetaNetX MNXR96797

16. Dipeptide transport via ABC system  ala asp
   Ala L asp L [extracellular space] + ATP [cytosol] + H2O [cytosol] -> ADP [cytosol] + Ala L asp L [cytosol] + H+ [cytosol] + Phosphate [cytosol]
   Genes: CMKDEE_01358 and CMKDEE_03743
   Rhea 37263, 37264; MetaNetX MNXR97467

17. Dipeptide transport via ABC system  gly glu
   ATP [cytosol] + Gly glu L [extracellular space] + H2O [cytosol] -> ADP [cytosol] + Gly glu L [cytosol] + H+ [cytosol] + Phosphate [cytosol]
   Genes: CMKDEE_01358 and CMKDEE_03743
   MetaNetX MNXR97468

18. Dipeptide transport via ABC system  met ala
   ATP [cytosol] + H2O [cytosol] + Met L ala L C8H16N2O3S [extracellular space] -> ADP [cytosol] + H+ [cytosol] + Met L ala L C8H16N2O3S [cytosol] + Phosphate [cytosol]
   Genes: CMKDEE_01358 and CMKDEE_03743
   MetaNetX MNXR97470

19. Dipeptide transport via ABC system  gly asp
   ATP [cytosol] + Gly asp L [extracellular space] + H2O [cytosol] -> ADP [cytosol] + Gly asp L [cytosol] + H+ [cytosol] + Phosphate [cytosol]
   Genes: CMKDEE_01358 and CMKDEE_03743
   MetaNetX MNXR142734

20. Dipeptide transport via ABC system  gly pro L
   ATP [cytosol] + Gly pro L C7H12N2O3 [extracellular space] + H2O [cytosol] -> ADP [cytosol] + Gly pro L C7H12N2O3 [cytosol] + H+ [cytosol] + Phosphate [cytosol]
   Genes: CMKDEE_01358 and CMKDEE_03743
   MetaNetX MNXR97472

21. Dipeptide transport via ABC system  cgly
   ATP [cytosol] + Cys Gly [extracellular space] + H2O [cytosol] -> ADP [cytosol] + Cys Gly [cytosol] + H+ [cytosol] + Phosphate [cytosol]
   Genes: CMKDEE_01358 and CMKDEE_03743
   MetaNetX MNXR96656

22. Dipeptide transport via ABC system  ala glu
   Ala L glu L [extracellular space] + ATP [cytosol] + H2O [cytosol] -> ADP [cytosol] + Ala L glu L [cytosol] + H+ [cytosol] + Phosphate [cytosol]
   Genes: CMKDEE_01358 and CMKDEE_03743
   MetaNetX MNXR97474

23. Dipeptide transport via ABC system  gly asn
   ATP [cytosol] + Gly asn L [extracellular space] + H2O [cytosol] -> ADP [cytosol] + Gly asn L [cytosol] + H+ [cytosol] + Phosphate [cytosol]
   Genes: CMKDEE_01358 and CMKDEE_03743
   MetaNetX MNXR97479

24. Ethanesulfonate transport via ABC system
   ATP [cytosol] + Ethanesulfonate [extracellular space] + H2O [cytosol] -> ADP [cytosol] + Ethanesulfonate [cytosol] + H+ [cytosol] + Phosphate [cytosol]
   Genes: CMKDEE_01777 and CMKDEE_01781 and CMKDEE_01784
   MetaNetX MNXR97977

25. Iron (II) transport via ABC system
   ATP [cytosol] + Fe2+ [extracellular space] + H2O [cytosol] -> ADP [cytosol] + Fe2+ [cytosol] + H+ [cytosol] + Phosphate [cytosol]
   Genes: CMKDEE_00036 or CMKDEE_00066 or CMKDEE_00556
   MetaNetX MNXR99504

26. Iron (III) transport via ABC system, EC 3.6.3.30
   ATP [cytosol] + Iron (Fe3+) [extracellular space] + H2O [cytosol] -> ADP [cytosol] + Iron (Fe3+) [cytosol] + H+ [cytosol] + Phosphate [cytosol]
   Genes: CMKDEE_00819 or CMKDEE_03817 or CMKDEE_03818 or CMKDEE_03819 or (CMKDEE_03817 and CMKDEE_03818) or (CMKDEE_03817 and CMKDEE_03819) or (CMKDEE_03818 and CMKDEE_03819) or (CMKDEE_03817 and CMKDEE_03818 and CMKDEE_03819)
   Rhea 12332, 12333; MetaNetX MNXR99525

27. Ferric iron uptake, plasma membrane
   Iron (Fe3+) [extracellular space] <-> Iron (Fe3+) [cytosol]
   Genes: CMKDEE_02204
   Rhea 34971, 34972; MetaNetX MNXR99522

28. Iron  III  dicitrate transport via ABC system
   ATP [cytosol] + 2 Citrate [extracellular space] + Iron (Fe3+) [extracellular space] + H2O [cytosol] -> ADP [cytosol] + 2 Citrate [cytosol] + Iron (Fe3+) [cytosol] + H+ [cytosol] + Phosphate [cytosol]
   Genes: CMKDEE_03817 or CMKDEE_03818 or CMKDEE_03819 or (CMKDEE_03817 and CMKDEE_03818) or (CMKDEE_03817 and CMKDEE_03819) or (CMKDEE_03818 and CMKDEE_03819) or (CMKDEE_03817 and CMKDEE_03818 and CMKDEE_03819)
   MetaNetX MNXR99538

29. D-fructose transport via PEP:Pyr PTS
   D-Fructose [extracellular space] + Phosphoenolpyruvate [cytosol] -> D-Fructose 1-phosphate [cytosol] + Pyruvate [cytosol]
   Genes: CMKDEE_03371 or CMKDEE_04305 or (CMKDEE_04306 and CMKDEE_04307)
   MetaNetX MNXR99661

30. Fumarate reversible transport via symport
   Fumarate [extracellular space] + H+ [extracellular space] -> Fumarate [cytosol] + H+ [cytosol]
   Genes: CMKDEE_00438 or CMKDEE_01770
   MetaNetX MNXR99713

31. D-galactonate transport via proton symport, reversible
   D-Galactonate [extracellular space] + H+ [extracellular space] -> D-Galactonate [cytosol] + H+ [cytosol]
   Genes: CMKDEE_01071
   Rhea 29835, 29836; MetaNetX MNXR99960

32. Galactarate transport in via proton symport
   D Galactarate [extracellular space] + H+ [extracellular space] -> D Galactarate [cytosol] + H+ [cytosol]
   Genes: CMKDEE_02498
   MetaNetX MNXR99962

33. Galactitol transport via PEP:Pyr PTS
   Galactitol [extracellular space] + Phosphoenolpyruvate [cytosol] -> Galactitol 1-phosphate [cytosol] + Pyruvate [cytosol]
   Genes: CMKDEE_04306 and CMKDEE_04307
   MetaNetX MNXR100018

34. D-galacturonate transport via proton symport, reversible
   D-Galacturonate [extracellular space] + H+ [extracellular space] -> D-Galacturonate [cytosol] + H+ [cytosol]
   Genes: CMKDEE_03865
   MetaNetX MNXR100020

35. D-glucosamine transport via PEP:Pyr PTS
   D-Glucosamine [extracellular space] + Phosphoenolpyruvate [cytosol] -> D-Glucosamine 6-phosphate [cytosol] + Pyruvate [cytosol]
   Genes: CMKDEE_04306 and CMKDEE_04307
   MetaNetX MNXR100034

36. D gluconate transport via proton symport
   D Gluconate [extracellular space] + H+ [extracellular space] -> D Gluconate [cytosol] + H+ [cytosol]
   Rhea 28831, 28832; MetaNetX MNXR100209

37. D-glucuronate transport via proton symport, reversible
   D-Glucuronate [extracellular space] + H+ [extracellular space] -> D-Glucuronate [cytosol] + H+ [cytosol]
   Genes: CMKDEE_03865
   Rhea 28955, 28956; MetaNetX MNXR100234

38. D-glucose transport via ABC system, EC 3.6.3.17
   ATP [cytosol] + D-Glucose [extracellular space] + H2O [cytosol] -> ADP [cytosol] + D-Glucose [cytosol] + H+ [cytosol] + Phosphate [cytosol]
   Genes: CMKDEE_01717 or (CMKDEE_00837 and CMKDEE_01177 and CMKDEE_03977) or (CMKDEE_00836 and CMKDEE_00840 and CMKDEE_03530 and CMKDEE_03536)
   MetaNetX MNXR100236

39. D-glucose transport via PEP:Pyr PTS
   D-Glucose [extracellular space] + Phosphoenolpyruvate [cytosol] -> D-Glucose 6-phosphate [cytosol] + Pyruvate [cytosol]
   Genes: CMKDEE_04306 and CMKDEE_04307
   MetaNetX MNXR100237

40. L-glutamine transport via ABC system, EC 3.6.3.21
   ATP [cytosol] + L-Glutamine [extracellular space] + H2O [cytosol] -> ADP [cytosol] + L-Glutamine [cytosol] + H+ [cytosol] + Phosphate [cytosol]
   Genes: CMKDEE_01326 or CMKDEE_02483 or CMKDEE_04056 or CMKDEE_04234 or (CMKDEE_01326 and CMKDEE_04192) or (CMKDEE_02179 and CMKDEE_04056) or (CMKDEE_02483 and CMKDEE_04193) or (CMKDEE_02619 and CMKDEE_03731) or (CMKDEE_01326 and CMKDEE_03332 and CMKDEE_04191)
   Rhea 29895, 29896; MetaNetX MNXR100258

41. L-glutamate transport via ABC system, EC 3.6.3.21
   ATP [cytosol] + L-Glutamate [extracellular space] + H2O [cytosol] -> ADP [cytosol] + L-Glutamate [cytosol] + H+ [cytosol] + Phosphate [cytosol]
   Genes: CMKDEE_01326 or CMKDEE_04056 or CMKDEE_04234 or (CMKDEE_01326 and CMKDEE_04686) or (CMKDEE_03301 and CMKDEE_03302 and CMKDEE_03305)
   Rhea 29035, 29036; MetaNetX MNXR100299

42. Glycine betaine transport via ABC system
   ATP [cytosol] + Glycine betaine [extracellular space] + H2O [cytosol] -> ADP [cytosol] + Glycine betaine [cytosol] + H+ [cytosol] + Phosphate [cytosol]
   Genes: CMKDEE_00991 or CMKDEE_01733
   Rhea 32783, 32784; MetaNetX MNXR100314

43. Sn-Glycerol 3-phosphate transport via ABC system, EC 3.6.3.20
   ATP [cytosol] + Glycerol 3-phosphate [extracellular space] + H2O [cytosol] -> ADP [cytosol] + Glycerol 3-phosphate [cytosol] + H+ [cytosol] + Phosphate [cytosol]
   Genes: (CMKDEE_01176 and CMKDEE_01717) or (CMKDEE_01304 and CMKDEE_01716 and CMKDEE_03536)
   Rhea 21668, 21669; MetaNetX MNXR100320

44. Glycine transport via ABC system
   ATP [cytosol] + Glycine [periplasm] + H2O [cytosol] -> ADP [cytosol] + Glycine [cytosol] + H+ [cytosol] + Phosphate [cytosol]
   Genes: (CMKDEE_03892 and CMKDEE_04140) or (CMKDEE_04190 and CMKDEE_04191)
   MetaNetX MNXR100367

45. Glutathione transport
   ATP [cytosol] + Reduced glutathione [extracellular space] + H2O [cytosol] -> ADP [cytosol] + Reduced glutathione [cytosol] + H+ [cytosol] + Phosphate [cytosol]
   Genes: CMKDEE_01326 or CMKDEE_04056

46. H2s transport (diffusion)
   Hydrogen sulfide [cytosol] <-> Hydrogen sulfide [extracellular space]
   Genes: none (spontaneous)
   MetaNetX MNXR100494

47. Heme transport via ABC system, EC 3.6.3.41
   ATP [cytosol] + H2O [cytosol] + Protoheme [extracellular space] -> ADP [cytosol] + H+ [cytosol] + Protoheme [cytosol] + Phosphate [cytosol]
   Genes: CMKDEE_04109
   Rhea 19261, 19262; MetaNetX MNXR100597

48. Hexanesulfonate transport via ABC system
   ATP [cytosol] + H2O [cytosol] + Hexanesulfonate [extracellular space] -> ADP [cytosol] + H+ [cytosol] + Hexanesulfonate [cytosol] + Phosphate [cytosol]
   Genes: CMKDEE_01777 and CMKDEE_01781 and CMKDEE_01784
   MetaNetX MNXR100620

49. L-histidine transport via ABC system, EC 3.6.3.21
   ATP [cytosol] + H2O [cytosol] + L-Histidine [extracellular space] -> ADP [cytosol] + H+ [cytosol] + L-Histidine [cytosol] + Phosphate [cytosol]
   Genes: CMKDEE_01326 or CMKDEE_04056 or CMKDEE_04234
   Rhea 29891, 29892; MetaNetX MNXR100644

50. Hydroxymethl pyrimidine phosphate ABC transport
   4-Amino-5-hydroxymethyl-2-methylpyrimidine [extracellular space] + ATP [cytosol] + H2O [cytosol] -> 4-Amino-5-hydroxymethyl-2-methylpyrimidine [cytosol] + ADP [cytosol] + H+ [cytosol] + Phosphate [cytosol]
   Genes: CMKDEE_02105

51. Ydroxyphenylacetate transport in via proton symporter
   4-Hydroxyphenylacetate [extracellular space] + H+ [extracellular space] -> 4-Hydroxyphenylacetate [cytosol] + H+ [cytosol]
   Genes: CMKDEE_00184
   MetaNetX MNXR95020

52. L-isoleucine transport via ABC system
   ATP [cytosol] + H2O [cytosol] + L-Isoleucine [extracellular space] -> ADP [cytosol] + H+ [cytosol] + L-Isoleucine [cytosol] + Phosphate [cytosol]
   Genes: CMKDEE_01326 or CMKDEE_04056 or CMKDEE_04234 or (CMKDEE_00657 and CMKDEE_00955 and CMKDEE_00956 and CMKDEE_00957 and CMKDEE_04142)
   Rhea 29819, 29820; MetaNetX MNXR100821

53. Inositol transport in via ABC transport
   ATP [cytosol] + H2O [cytosol] + Myo-Inositol [extracellular space] -> ADP [cytosol] + H+ [cytosol] + Myo-Inositol [cytosol] + Phosphate [cytosol]
   Genes: CMKDEE_01177
   MetaNetX MNXR100846

54. Isethionate transport via ABC system
   ATP [cytosol] + H2O [cytosol] + Isethionate [extracellular space] -> ADP [cytosol] + H+ [cytosol] + Isethionate [cytosol] + Phosphate [cytosol]
   Genes: CMKDEE_01777 and CMKDEE_01781 and CMKDEE_01784
   MetaNetX MNXR100880

55. Lactose transport via ABC system (import)
   ATP [cytosol] + H2O [cytosol] + Lactose [extracellular space] -> ADP [cytosol] + H+ [cytosol] + Lactose [cytosol] + Phosphate [cytosol]
   Genes: CMKDEE_01717
   MetaNetX MNXR101024

56. Cysteate transport via ABC system
   L-Cysteate [extracellular space] + ATP [cytosol] + H2O [cytosol] -> L-Cysteate [cytosol] + ADP [cytosol] + H+ [cytosol] + Phosphate [cytosol]
   Genes: CMKDEE_01777 and CMKDEE_01781 and CMKDEE_01784
   MetaNetX MNXR101033

57. L-leucine transport via ABC system
   ATP [cytosol] + H2O [cytosol] + L-Leucine [extracellular space] -> ADP [cytosol] + H+ [cytosol] + L-Leucine [cytosol] + Phosphate [cytosol]
   Genes: CMKDEE_01326 or CMKDEE_04056 or CMKDEE_04234 or (CMKDEE_00657 and CMKDEE_00955 and CMKDEE_00956 and CMKDEE_00957 and CMKDEE_04142)
   Rhea 29807, 29808; MetaNetX MNXR101054

58. L lysine transport out via proton antiport reversible
   H+ [extracellular space] + L-Lysine [cytosol] -> H+ [cytosol] + L-Lysine [extracellular space]
   Genes: CMKDEE_01107
   MetaNetX MNXR101267

59. MALTHPabc
   ATP [cytosol] + H2O [cytosol] + Maltoheptaose [extracellular space] -> ADP [cytosol] + H+ [cytosol] + Maltoheptaose [cytosol] + Phosphate [cytosol]
   Genes: CMKDEE_00836 and CMKDEE_00840 and CMKDEE_03536
   MetaNetX MNXR101352

60. Maltohexaose transport via ABC system
   ATP [cytosol] + H2O [cytosol] + Maltohexaose [extracellular space] -> ADP [cytosol] + H+ [cytosol] + Maltohexaose [cytosol] + Phosphate [cytosol]
   Genes: CMKDEE_00840 and CMKDEE_04408
   MetaNetX MNXR101353

61. Maltotriose transport via ABC system, EC 3.6.3
   ATP [cytosol] + H2O [cytosol] + Maltotriose [extracellular space] -> ADP [cytosol] + H+ [cytosol] + Maltotriose [cytosol] + Phosphate [cytosol]
   Genes: CMKDEE_00840 and CMKDEE_04408
   MetaNetX MNXR101358

62. Maltose transport via ABC system, EC 3.6.3.19
   ATP [cytosol] + H2O [cytosol] + Maltose [extracellular space] -> ADP [cytosol] + H+ [cytosol] + Maltose [cytosol] + Phosphate [cytosol]
   Genes: CMKDEE_00836 or CMKDEE_00840 or CMKDEE_01717 or CMKDEE_03535 or CMKDEE_04408 or (CMKDEE_01739 and CMKDEE_03536) or (CMKDEE_00837 and CMKDEE_01177 and CMKDEE_03977) or (CMKDEE_00836 and CMKDEE_00840 and CMKDEE_03530 and CMKDEE_03536)
   Rhea 22132, 22133; MetaNetX MNXR101362

63. Maltose transport via PEP:Pyr PTS
   Maltose [extracellular space] + Phosphoenolpyruvate [cytosol] -> Maltose 6'-phosphate [cytosol] + Pyruvate [cytosol]
   Genes: CMKDEE_04306 and CMKDEE_04307
   MetaNetX MNXR101363

64. L malate reversible transport via proton symport
   H+ [extracellular space] + L-Malate [extracellular space] -> H+ [cytosol] + L-Malate [cytosol]
   Genes: CMKDEE_00438
   MetaNetX MNXR101372

65. MAN1P transport inout via proton symport
   H+ [extracellular space] + D-Mannose 1-phosphate [extracellular space] <-> H+ [cytosol] + D-Mannose 1-phosphate [cytosol]
   MetaNetX MNXR101377

66. D-mannose transport via PEP:Pyr PTS
   D-Mannose [extracellular space] + Phosphoenolpyruvate [cytosol] -> D-Mannose 6-phosphate [cytosol] + Pyruvate [cytosol]
   Genes: CMKDEE_04305 or (CMKDEE_04306 and CMKDEE_04307)
   MetaNetX MNXR101401

67. D-methionine transport via ABC system
   ATP [cytosol] + H2O [cytosol] + D-Methionine [extracellular space] -> ADP [cytosol] + H+ [cytosol] + D-Methionine [cytosol] + Phosphate [cytosol]
   Genes: CMKDEE_03076 or CMKDEE_03077 or CMKDEE_03331 or CMKDEE_03445 or CMKDEE_04260
   Rhea 29767, 29768; MetaNetX MNXR101472

68. L methionine R oxide transport via ABC system
   ATP [cytosol] + H2O [cytosol] + L methionine R oxide [extracellular space] -> ADP [cytosol] + H+ [cytosol] + L methionine R oxide [cytosol] + Phosphate [cytosol]
   Genes: CMKDEE_03076 or CMKDEE_03331
   MetaNetX MNXR101487

69. L methionine S oxide transport via ABC system
   ATP [cytosol] + H2O [cytosol] + L Methionine S oxide [extracellular space] -> ADP [cytosol] + H+ [cytosol] + L Methionine S oxide [cytosol] + Phosphate [cytosol]
   Genes: CMKDEE_03076 or CMKDEE_03331
   MetaNetX MNXR101482

70. L-methionine transport via ABC system
   ATP [cytosol] + H2O [cytosol] + L-Methionine [extracellular space] -> ADP [cytosol] + H+ [cytosol] + L-Methionine [cytosol] + Phosphate [cytosol]
   Genes: CMKDEE_01326 or CMKDEE_03076 or CMKDEE_03077 or CMKDEE_03331 or CMKDEE_03445 or CMKDEE_04056 or CMKDEE_04234
   Rhea 29779, 29780; MetaNetX MNXR101489

71. Magnesium transport in/out via permease (no H+)
   Magnesium [cytosol] <-> Magnesium [extracellular space]
   Genes: CMKDEE_00205 or CMKDEE_00378 or CMKDEE_03143
   Rhea 29827, 29828; MetaNetX MNXR101507

72. Mannitol transport via PEP:Pyr PTS
   D-Mannitol [extracellular space] + Phosphoenolpyruvate [cytosol] -> D-Mannitol 1-phosphate [cytosol] + Pyruvate [cytosol]
   Genes: CMKDEE_04306 and CMKDEE_04307
   MetaNetX MNXR101677

73. Manganese transport via ABC system, EC 3.6.3.35
   ATP [cytosol] + H2O [cytosol] + Manganese [extracellular space] -> ADP [cytosol] + H+ [cytosol] + Manganese [cytosol] + Phosphate [cytosol]
   Genes: CMKDEE_02479 or CMKDEE_03409 or (CMKDEE_02478 and CMKDEE_02480) or (CMKDEE_02478 and CMKDEE_02479 and CMKDEE_02480)
   Rhea 17365, 17366; MetaNetX MNXR101680

74. Manganese transport in via proton symport
   H+ [extracellular space] + Manganese [extracellular space] -> H+ [cytosol] + Manganese [cytosol]
   Genes: CMKDEE_01486 or CMKDEE_01845
   Rhea 29007, 29008; MetaNetX MNXR101681

75. Methanesulfonate transport via ABC system
   ATP [cytosol] + H2O [cytosol] + Methanesulfonate [extracellular space] -> ADP [cytosol] + H+ [cytosol] + Methanesulfonate [cytosol] + Phosphate [cytosol]
   Genes: CMKDEE_01777 and CMKDEE_01781 and CMKDEE_01784
   MetaNetX MNXR101741

76. Octadecanoate transport via proton symport
   H+ [periplasm] + Octadecanoate (n-C18:0) [periplasm] -> H+ [cytosol] + Octadecanoate (n-C18:0) [cytosol]
   Genes: CMKDEE_00070
   MetaNetX MNXR102142

77. Octadecenoate transport via proton symport
   H+ [periplasm] + Octadecenoate (n-C18:1) [periplasm] -> H+ [cytosol] + Octadecenoate (n-C18:1) [cytosol]
   Genes: CMKDEE_00070
   MetaNetX MNXR102143

78. Phosphate transport in/out via three Na+ symporter
   3 Sodium [extracellular space] + Phosphate [extracellular space] -> 3 Sodium [cytosol] + Phosphate [cytosol]
   Genes: CMKDEE_02784
   MetaNetX MNXR102874

79. Tripeptide Opp3 transport
   ATP [cytosol] + H2O [cytosol] + Proline-histidine-glutamine tripeptide [extracellular space] -> ADP [cytosol] + H+ [cytosol] + Phosphate [cytosol] + Proline-histidine-glutamine tripeptide [cytosol]
   Genes: CMKDEE_03858

80. L-proline transport via ABC system
   ATP [cytosol] + H2O [cytosol] + L-Proline [extracellular space] -> ADP [cytosol] + H+ [cytosol] + Phosphate [cytosol] + L-Proline [cytosol]
   Genes: CMKDEE_01326 or CMKDEE_01733 or CMKDEE_04056 or CMKDEE_04234
   Rhea 29815, 29816; MetaNetX MNXR103210

81. Putrescine transport via ABC system, EC 3.6.3.31
   ATP [cytosol] + H2O [cytosol] + Putrescine [extracellular space] -> ADP [cytosol] + H+ [cytosol] + Phosphate [cytosol] + Putrescine [cytosol]
   Genes: CMKDEE_00819 or CMKDEE_01877 or CMKDEE_02127 or CMKDEE_04492 or (CMKDEE_00818 and CMKDEE_00819) or (CMKDEE_00243 and CMKDEE_00818 and CMKDEE_00819) or (CMKDEE_00817 and CMKDEE_00818 and CMKDEE_00819 and CMKDEE_02128)
   Rhea 29995, 29996; MetaNetX MNXR103338

82. Riboflavin transport in via proton symport
   H+ [extracellular space] + Riboflavin C17H20N4O6 [extracellular space] -> H+ [cytosol] + Riboflavin C17H20N4O6 [cytosol]
   Genes: CMKDEE_02688
   MetaNetX MNXR104030

83. L-rhamnose transport (ATP-dependent)
   ATP [cytosol] + H2O [cytosol] + L-Rhamnose [extracellular space] -> ADP [cytosol] + H+ [cytosol] + Phosphate [cytosol] + L-Rhamnose [cytosol]
   Genes: CMKDEE_01358 and CMKDEE_04086
   MetaNetX MNXR104040

84. Tripeptide transport
   ATP [cytosol] + H2O [cytosol] + Serine-glutamine-glycine tripeptide [extracellular space] -> ADP [cytosol] + H+ [cytosol] + Phosphate [cytosol] + Serine-glutamine-glycine tripeptide [cytosol]
   Genes: CMKDEE_03858

85. L-serine transport via ABC system (periplasm)
   ATP [cytosol] + H2O [cytosol] + L-Serine [periplasm] -> ADP [cytosol] + H+ [cytosol] + Phosphate [cytosol] + L-Serine [cytosol]
   Genes: CMKDEE_03892 and CMKDEE_04140
   MetaNetX MNXR104351

86. SKMt2
   H+ [extracellular space] + Shikimate [extracellular space] -> H+ [cytosol] + Shikimate [cytosol]
   Genes: CMKDEE_04460
   Rhea 28971, 28972; MetaNetX MNXR104393

87. Siderophore Mediated Iron Acquisition: Staphyloferrin A transport via ABC
   ATP [cytosol] + H2O [cytosol] + Iron bound extracellular staphyloferrin B [extracellular space] -> ADP [cytosol] + Fe2+ [cytosol] + H+ [cytosol] + Phosphate [cytosol] + Staphyloferrin B [cytosol]
   Genes: CMKDEE_00036

88. Siderophore Mediated Iron Acquisition: Staphyloferrin B transport via ABC
   ATP [cytosol] + H2O [cytosol] + Iron bound extracellular staphyloferrin A [extracellular space] -> ADP [cytosol] + Fe2+ [cytosol] + H+ [cytosol] + Phosphate [cytosol] + Staphyloferrin A [cytosol]
   Genes: CMKDEE_00036

89. Siderophore Mediated Iron Acquisition: Staphyloferrin A export
   ATP [cytosol] + H2O [cytosol] + Staphyloferrin A [cytosol] -> ADP [cytosol] + H+ [cytosol] + Phosphate [cytosol] + Staphyloferrin A [extracellular space]
   Genes: CMKDEE_00036

90. Sulfate transport in via proton symport
   H+ [extracellular space] + Sulfate [extracellular space] -> H+ [cytosol] + Sulfate [cytosol]
   Genes: CMKDEE_03670
   Rhea 28574, 28575; MetaNetX MNXR104466

91. Spermidine transport via ABC system, EC 3.6.3.31
   ATP [cytosol] + H2O [cytosol] + Spermidine [extracellular space] -> ADP [cytosol] + H+ [cytosol] + Phosphate [cytosol] + Spermidine [cytosol]
   Genes: CMKDEE_00819 or CMKDEE_04492 or (CMKDEE_00243 and CMKDEE_00818 and CMKDEE_00819) or (CMKDEE_00817 and CMKDEE_00818 and CMKDEE_00819 and CMKDEE_02128)
   Rhea 29999, 30000; MetaNetX MNXR104494

92. Sucrose ABC transporter (periplasm)
   ATP [cytosol] + H2O [cytosol] + Sucrose [periplasm] -> ADP [cytosol] + H+ [cytosol] + Phosphate [cytosol] + Sucrose [cytosol]
   Genes: CMKDEE_01177
   MetaNetX MNXR104639

93. Sucrose transport via PEP:Pyr PTS
   Phosphoenolpyruvate [cytosol] + Sucrose [extracellular space] -> Pyruvate [cytosol] + Sucrose 6-phosphate [cytosol]
   Genes: CMKDEE_04306 and CMKDEE_04307
   MetaNetX MNXR104643

94. Sulfoacetate transport via ABC system
   ATP [cytosol] + H2O [cytosol] + Sulfoacetate [extracellular space] -> ADP [cytosol] + H+ [cytosol] + Phosphate [cytosol] + Sulfoacetate [cytosol]
   Genes: CMKDEE_01777 and CMKDEE_01781 and CMKDEE_01784
   MetaNetX MNXR104645

95. Sulfate transport via ABC system, EC 3.6.3.25
   ATP [cytosol] + H2O [cytosol] + Sulfate [extracellular space] -> ADP [cytosol] + H+ [cytosol] + Phosphate [cytosol] + Sulfate [cytosol]
   Genes: CMKDEE_00244 or CMKDEE_01296 or CMKDEE_01996 or (CMKDEE_01296 and CMKDEE_01501) or (CMKDEE_01296 and CMKDEE_01502) or (CMKDEE_01296 and CMKDEE_01503) or (CMKDEE_01296 and CMKDEE_01501 and CMKDEE_01502) or (CMKDEE_01296 and CMKDEE_01501 and CMKDEE_01503) or (CMKDEE_01296 and CMKDEE_01502 and CMKDEE_01503) or (CMKDEE_01308 and CMKDEE_01309 and CMKDEE_01310) or (CMKDEE_01296 and CMKDEE_01501 and CMKDEE_01502 and CMKDEE_01503)
   Rhea 10192, 10193; MetaNetX MNXR104655

96. Sulfur diffusion
   Sulfur [extracellular space] <-> Sulfur [cytosol]
   Genes: none (spontaneous)
   MetaNetX MNXR138845

97. Taurine transport via ABC system, EC 3.6.3.36
   ATP [cytosol] + H2O [cytosol] + Taurine [extracellular space] -> ADP [cytosol] + H+ [cytosol] + Phosphate [cytosol] + Taurine [cytosol]
   Genes: CMKDEE_00218 or CMKDEE_02816 or CMKDEE_03006 or (CMKDEE_01292 and CMKDEE_01294 and CMKDEE_01295) or (CMKDEE_01294 and CMKDEE_01295 and CMKDEE_01778) or (CMKDEE_01777 and CMKDEE_01781 and CMKDEE_01784)
   Rhea 14613, 14614; MetaNetX MNXR104732

98. Thiamine transport via ABC system
   ATP [cytosol] + H2O [cytosol] + Thiamin [extracellular space] -> ADP [cytosol] + H+ [cytosol] + Phosphate [cytosol] + Thiamin [cytosol]
   Genes: CMKDEE_02105
   MetaNetX MNXR138862

99. Trehalose  transport via ABC system
   ATP [cytosol] + H2O [cytosol] + Trehalose [extracellular space] -> ADP [cytosol] + H+ [cytosol] + Phosphate [cytosol] + Trehalose [cytosol]
   Genes: CMKDEE_00836 and CMKDEE_00840 and CMKDEE_03536
   MetaNetX MNXR104930

100. Trehalose transport via PEP:Pyr PTS, EC 2.7.1.69
   Phosphoenolpyruvate [cytosol] + Trehalose [extracellular space] -> Pyruvate [cytosol] + Alpha,alpha'-Trehalose 6-phosphate [cytosol]
   Genes: CMKDEE_04306 and CMKDEE_04307
   MetaNetX MNXR104931

101. Thiosulfate transport via ABC system, EC 3.6.3.25
   ATP [cytosol] + H2O [cytosol] + Thiosulfate [extracellular space] -> ADP [cytosol] + H+ [cytosol] + Phosphate [cytosol] + Thiosulfate [cytosol]
   Genes: CMKDEE_00244 or CMKDEE_01296 or (CMKDEE_01296 and CMKDEE_01501) or (CMKDEE_01296 and CMKDEE_01502) or (CMKDEE_01296 and CMKDEE_01503) or (CMKDEE_01296 and CMKDEE_01501 and CMKDEE_01502) or (CMKDEE_01296 and CMKDEE_01501 and CMKDEE_01503) or (CMKDEE_01296 and CMKDEE_01502 and CMKDEE_01503) or (CMKDEE_01296 and CMKDEE_01501 and CMKDEE_01502 and CMKDEE_01503)
   Rhea 29871, 29872; MetaNetX MNXR104964

102. Tetracyline/H+ Antiport
   H+ [extracellular space] + Tetracycline [cytosol] -> H+ [cytosol] + Tetracycline [extracellular space]
   Genes: CMKDEE_03407

103. Uracil transport in via proton symport
   H+ [extracellular space] + Uracil [extracellular space] -> H+ [cytosol] + Uracil [cytosol]
   Genes: CMKDEE_03145
   Rhea 29239, 29240; MetaNetX MNXR105148

104. L-valine transport via ABC system
   ATP [cytosol] + H2O [cytosol] + L-Valine [extracellular space] -> ADP [cytosol] + H+ [cytosol] + Phosphate [cytosol] + L-Valine [cytosol]
   Genes: CMKDEE_01326 or CMKDEE_04056 or CMKDEE_04234 or (CMKDEE_00657 and CMKDEE_00955 and CMKDEE_00956 and CMKDEE_00957 and CMKDEE_04142)
   Rhea 29803, 29804; MetaNetX MNXR105187

105. D-xylose transport via ABC system
   ATP [cytosol] + H2O [cytosol] + D-Xylose [extracellular space] -> ADP [cytosol] + H+ [cytosol] + Phosphate [cytosol] + D-Xylose [cytosol]
   Genes: (CMKDEE_04086 and CMKDEE_04087) or (CMKDEE_03104 and CMKDEE_03451 and CMKDEE_03452)
   Rhea 29899, 29900; MetaNetX MNXR105268

106. D-xylose transport in via proton symport
   H+ [extracellular space] + D-Xylose [extracellular space] -> H+ [cytosol] + D-Xylose [cytosol]
   Genes: CMKDEE_01740 or CMKDEE_04213
   Rhea 28959, 28960; MetaNetX MNXR105271

107. Zinc transport via ABC system, EC 3.6.3.5
   ATP [cytosol] + H2O [cytosol] + Zinc [extracellular space] -> ADP [cytosol] + H+ [cytosol] + Phosphate [cytosol] + Zinc [cytosol]
   Genes: CMKDEE_02908
   Rhea 29795, 29796; MetaNetX MNXR105281

108. Facilitated diffusion
   Folate [extracellular space] -> Folate [cytosol]
   Genes: CMKDEE_02688
   MetaNetX MNXR105408

109. Acetoin transport via ABC system
   R Acetoin [extracellular space] + ATP [cytosol] + H2O [cytosol] -> R Acetoin [cytosol] + ADP [cytosol] + H+ [cytosol] + Phosphate [cytosol]
   Genes: CMKDEE_02021 or (CMKDEE_02021 and CMKDEE_02227)
   MetaNetX MNXR95424

110. Acetoin efflux  via ABC system
   R Acetoin [cytosol] + ATP [cytosol] + H2O [cytosol] -> R Acetoin [extracellular space] + ADP [cytosol] + H+ [cytosol] + Phosphate [cytosol]
   Genes: CMKDEE_02021 and CMKDEE_02227
   MetaNetX MNXR95425

111. Calcium transport inout via proton antiporter
   Calcium [cytosol] + H+ [extracellular space] -> Calcium [extracellular space] + H+ [cytosol]
   Genes: CMKDEE_03048
   MetaNetX MNXR96437

112. Citrate transport in via Ca complex
   Calcium [extracellular space] + Citrate [extracellular space] + H+ [extracellular space] -> Calcium [cytosol] + Citrate [cytosol] + H+ [cytosol]
   Genes: CMKDEE_02094
   MetaNetX MNXR96744

113. Cobalt (Co+2) transport via diffusion (extracellular to cytoplasm)
   Co2+ [cytosol] <-> Co2+ [extracellular space]
   Genes: CMKDEE_00205 or CMKDEE_03143
   Rhea 28578, 28579; MetaNetX MNXR96821

114. Cobalt transport via ABC system
   ATP [cytosol] + Co2+ [extracellular space] + H2O [cytosol] -> ADP [cytosol] + Co2+ [cytosol] + H+ [cytosol] + Phosphate [cytosol]
   Genes: CMKDEE_00036 or CMKDEE_03957
   Rhea 32779, 32780; MetaNetX MNXR96862

115. Copper transport via ABC system, EC 3.6.3.4
   ATP [cytosol] + Copper [extracellular space] + H2O [cytosol] -> ADP [cytosol] + Copper [cytosol] + H+ [cytosol] + Phosphate [cytosol]
   Genes: CMKDEE_01257
   Rhea 10376, 10377; MetaNetX MNXR96952

116. Copper export via ATPase, EC 3.6.3.4
   ATP [cytosol] + Copper [cytosol] + H2O [cytosol] -> ADP [cytosol] + Copper [extracellular space] + H+ [cytosol] + Phosphate [cytosol]
   Genes: CMKDEE_01939 or (CMKDEE_01257 and CMKDEE_01939)
   Rhea 10376, 10377; MetaNetX MNXR96950

117. Molybdate transport via ABC system, EC 3.6.3.29
   ATP [cytosol] + H2O [cytosol] + Molybdate [extracellular space] -> ADP [cytosol] + H+ [cytosol] + Molybdate [cytosol] + Phosphate [cytosol]
   Genes: CMKDEE_01296 or CMKDEE_01501 or CMKDEE_02636 or (CMKDEE_01296 and CMKDEE_01501) or (CMKDEE_01296 and CMKDEE_01502) or (CMKDEE_01296 and CMKDEE_01503) or (CMKDEE_01501 and CMKDEE_01502) or (CMKDEE_01502 and CMKDEE_02636) or (CMKDEE_01296 and CMKDEE_01501 and CMKDEE_01502) or (CMKDEE_01296 and CMKDEE_01501 and CMKDEE_01503) or (CMKDEE_01296 and CMKDEE_01502 and CMKDEE_01503) or (CMKDEE_01296 and CMKDEE_01501 and CMKDEE_01502 and CMKDEE_01503)
   Rhea 22020, 22021; MetaNetX MNXR101689

118. T06232b, EC 3.6.3.29
   ATP [cytosol] + H2O [cytosol] + Molybdate [cytosol] -> ADP [cytosol] + H+ [cytosol] + Molybdate [extracellular space] + Phosphate [cytosol]
   Genes: CMKDEE_01501

119. Nickel transport via ABC system, EC 3.6.3.24
   ATP [cytosol] + H2O [cytosol] + Nickel [extracellular space] -> ADP [cytosol] + H+ [cytosol] + Nickel [cytosol] + Phosphate [cytosol]
   Genes: CMKDEE_03743
   Rhea 15557, 15558; MetaNetX MNXR101959

120. Nickel transport in/out via permease(noH+)
   Nickel [cytosol] <-> Nickel [extracellular space]
   Genes: CMKDEE_03143
   Rhea 29831, 29832; MetaNetX MNXR101958

121. D-ribose transport via ABC system, EC 3.6.3.17
   ATP [cytosol] + H2O [cytosol] + D-Ribose [extracellular space] -> ADP [cytosol] + H+ [cytosol] + Phosphate [cytosol] + D-Ribose [cytosol]
   Genes: CMKDEE_01717 or (CMKDEE_03451 and CMKDEE_03452) or (CMKDEE_00837 and CMKDEE_01177 and CMKDEE_03977) or (CMKDEE_02828 and CMKDEE_03451 and CMKDEE_03452) or (CMKDEE_03450 and CMKDEE_03451 and CMKDEE_03452) or (CMKDEE_00836 and CMKDEE_00840 and CMKDEE_03530 and CMKDEE_03536)
   Rhea 29903, 29904; MetaNetX MNXR104034

122. D ribose transport out via ABC system
   ATP [cytosol] + H2O [cytosol] + D-Ribose [cytosol] -> ADP [cytosol] + H+ [cytosol] + Phosphate [cytosol] + D-Ribose [extracellular space]
   Genes: CMKDEE_02828 and CMKDEE_03451 and CMKDEE_03452
   Rhea 29903, 29904; MetaNetX MNXR104035

Boundary reactions, extracellular space, both ways: 4-Hydroxy-benzyl alcohol; R Acetoin; Methanethiol; Dihydroxyacetone.

Boundary reactions, cytosol, both ways: Arsenite; Indole 3 acetaldehyde.

Boundary reactions, cytosol, leaves the system: Staphyloferrin B.

Subsystem: Transport